Anaplerotic Reactions in an organism or community that the file does not name
Subsystem of SRR9205533.asm1 (Gibbons-Lab/2021_microbiome_course_data), a genome-scale metabolic model of an organism or community that the file does not name. It holds 5 reactions and 5 genes.
The model file names no subsystems; reactions are grouped by the subsystem or pathway that their identifiers have in BiGG, VMH, KEGG or MetaCyc, so a group may be only a fragment of its pathway.

- L-Malate + Nicotinamide adenine dinucleotide => CO2 + Nicotinamide adenine dinucleotide - reduced + Pyruvate in the cytosol. Malic enzyme (NAD) (EC 1.1.1.38, 1.1.1.39), encoded by k141_38_40.
- L-Malate + Nicotinamide adenine dinucleotide phosphate => CO2 + Nicotinamide adenine dinucleotide phosphate - reduced + Pyruvate in the cytosol. Malic enzyme (NADP) (EC 1.1.1.40), encoded by k141_38_40.
- H2O + Diphosphate => H+ + 2 Phosphate in the cytosol. Inorganic diphosphatase (EC 3.6.1.1), encoded by k141_40_46 or k141_54_168 or k141_63_63.
- H2O + Inorganic triphosphate => H+ + Phosphate + Diphosphate in the cytosol. Inorganic triphosphatase (EC 3.6.1.25), encoded by k141_54_168.
- ATP + Oxaloacetate => ADP + CO2 + Phosphoenolpyruvate in the cytosol. Phosphoenolpyruvate carboxykinase (EC 4.1.1.49), encoded by k141_55_74.

Genes: k141_38_40, k141_40_46, k141_54_168, k141_63_63, k141_55_74